Pathway: Galactose metabolism - Tissierella sp. Yu-01
KEGG pathway tis00052
Organism: Tissierella sp. Yu-01 (Prokaryotes > Bacteria > other Bacillota > Tissierella)
Projected from a reference pathway through KEGG orthologs, so not all of it need apply to this organism.
Class: Metabolism > Carbohydrate metabolism

## Reactions
- UDP-alpha-D-galactose <=> UDP-glucose. UDP-glucose <=> UDP-alpha-D-galactose (R00291, EC 5.1.3.2). Catalysed by UDP-glucose 4-epimerase: galE (P3962_06285).
- D-Tagatose 6-phosphate <=> D-Tagatose 1,6-bisphosphate. D-Tagatose 6-phosphate + ATP <=> D-Tagatose 1,6-bisphosphate + ADP (R03236, EC 2.7.1.11, 2.7.1.144). Catalysed by 6-phosphofructokinase 1: pfkA (P3962_00970); tagatose 6-phosphate kinase: pfkB (P3962_01340), P3962_05230; ATP-dependent phosphofructokinase / diphosphate-dependent phosphofructokinase: P3962_13240.
- D-Tagatose 1,6-bisphosphate <=> Glycerone phosphate + D-Glyceraldehyde 3-phosphate (R01069, EC 4.1.2.40). Catalysed by tagatose 1,6-diphosphate aldolase GatY/KbaY: gatY (P3962_01335).
- D-Tagatose 6-phosphate <=> D-Tagatose 1,6-bisphosphate. CTP + D-Tagatose 6-phosphate <=> CDP + D-Tagatose 1,6-bisphosphate (R03237, EC 2.7.1.11). Catalysed by 6-phosphofructokinase 1: pfkA.
- D-Tagatose 6-phosphate <=> D-Tagatose 1,6-bisphosphate. UTP + D-Tagatose 6-phosphate <=> UDP + D-Tagatose 1,6-bisphosphate (R03238, EC 2.7.1.11). Catalysed by 6-phosphofructokinase 1: pfkA.
- D-Tagatose 6-phosphate <=> D-Tagatose 1,6-bisphosphate. ITP + D-Tagatose 6-phosphate <=> IDP + D-Tagatose 1,6-bisphosphate (R03239, EC 2.7.1.11). Catalysed by 6-phosphofructokinase 1: pfkA.
- Galactitol => Galactitol 1-phosphate. Galactitol + Protein N(pi)-phospho-L-histidine <=> Galactitol 1-phosphate + Protein histidine (R05570, EC 2.7.1.200). Catalysed by galactitol PTS system EIIC component: P3962_05015.
- alpha-D-Glucose <=> alpha-D-Glucose 6-phosphate. ATP + alpha-D-Glucose <=> ADP + alpha-D-Glucose 6-phosphate (R01786, EC 2.7.1.2). Catalysed by glucokinase: P3962_02210, P3962_10155.
- D-Glucose 1-phosphate <=> UDP-glucose. UTP + D-Glucose 1-phosphate <=> Diphosphate + UDP-glucose (R00289, EC 2.7.7.9). Catalysed by UTP--glucose-1-phosphate uridylyltransferase: galU (P3962_12870).
- D-Glucose 1-phosphate <=> alpha-D-Glucose 6-phosphate (R00959, EC 5.4.2.2). Catalysed by phosphoglucomutase: P3962_05245.
- N-Acetyl-D-galactosamine => N-Acetyl-D-galactosamine 6-phosphate. N-Acetyl-D-galactosamine + Protein N(pi)-phospho-L-histidine <=> N-Acetyl-D-galactosamine 6-phosphate + Protein histidine (R08366, EC 2.7.1.-). Catalysed by N-acetylgalactosamine PTS system EIIA component: P3962_01325.
- D-Galactosamine 6-phosphate => D-Tagatose 6-phosphate. D-Galactosamine 6-phosphate + H2O <=> D-Tagatose 6-phosphate + Ammonia (R08365, EC 3.5.99.-). Catalysed by D-galactosamine 6-phosphate deaminase/isomerase: P3962_01305.
- D-Galactosamine => D-Galactosamine 6-phosphate. D-Galactosamine + Protein N(pi)-phospho-L-histidine <=> D-Galactosamine 6-phosphate + Protein histidine (R08367, EC 2.7.1.-). Catalysed by N-acetylgalactosamine PTS system EIIA component: P3962_01325; galactosamine PTS system EIIB component: agaB (P3962_01310); galactosamine PTS system EIIC component: agaC (P3962_01315); galactosamine PTS system EIID component: agaD (P3962_01320).
